Pathway: Glycolysis / Gluconeogenesis - Aquimarina sp. AD10
KEGG pathway aqd00010
Organism: Aquimarina sp. AD10 (Prokaryotes > Bacteria > Bacteroidota > Aquimarina)
Genes are placed on KEGG's reference pathway by orthology. The organism may not use every step.
Only part of this genome's gene assignments is listed here.
Class: Metabolism > Carbohydrate metabolism

Glycolysis is the process of converting glucose into pyruvate and generating small amounts of ATP (energy) and NADH (reducing power). It is a central pathway that produces important precursor metabolites: six-carbon compounds of glucose-6P and fructose-6P and three-carbon compounds of glycerone-P, glyceraldehyde-3P, glycerate-3P, phosphoenolpyruvate, and pyruvate. Acetyl-CoA, another important precursor metabolite, is produced by oxidative decarboxylation of pyruvate. When the enzyme genes of this pathway are examined in completely sequenced genomes, the reaction steps of three-carbon compounds from glycerone-P to pyruvate form a conserved core module, which is found in almost all organisms and which sometimes contains operon structures in bacterial genomes. Gluconeogenesis is a synthesis pathway of glucose from noncarbohydrate precursors. It is essentially a reversal of glycolysis with minor variations of alternative paths.

## Gluconeogenesis, oxaloacetate => fructose-6P (module M00003, complete in this genome)
1) Oxaloacetate => Phosphoenolpyruvate. ATP + Oxaloacetate <=> ADP + Phosphoenolpyruvate + CO2 (R00341, EC 4.1.1.49). Catalysed by phosphoenolpyruvate carboxykinase (ATP): pckA (D1816_18375).
2) Phosphoenolpyruvate <=> 2-Phospho-D-glycerate. Reaction R00658.
3) 2-Phospho-D-glycerate <=> 3-Phospho-D-glycerate (R01518, EC 5.4.2.11, 5.4.2.12). Catalysed by 2,3-bisphosphoglycerate-dependent phosphoglycerate mutase: D1816_25345; 2,3-bisphosphoglycerate-independent phosphoglycerate mutase: D1816_10795.
4) 3-Phospho-D-glycerate <=> 3-Phospho-D-glyceroyl phosphate. Reaction R01512.
5) 3-Phospho-D-glyceroyl phosphate <=> D-Glyceraldehyde 3-phosphate. D-Glyceraldehyde 3-phosphate + Orthophosphate + NAD+ <=> 3-Phospho-D-glyceroyl phosphate + NADH + H+ (R01061, EC 1.2.1.12). Catalysed by glyceraldehyde 3-phosphate dehydrogenase (phosphorylating): D1816_05855.
6) D-Glyceraldehyde 3-phosphate <=> Glycerone phosphate. Reaction R01015.
7) Glycerone phosphate + D-Glyceraldehyde 3-phosphate <=> D-Fructose 1,6-bisphosphate. Reaction R01068.
8) D-Fructose 1,6-bisphosphate => D-Fructose 6-phosphate. D-Fructose 1,6-bisphosphate + H2O <=> D-Fructose 6-phosphate + Orthophosphate (R00762, EC 3.1.3.11). Catalysed by fructose-1,6-bisphosphatase I: D1816_14265.

## Pyruvate oxidation, pyruvate => acetyl-CoA (module M00307, complete in this genome)
1) Pyruvate + Thiamin diphosphate => 2-(alpha-Hydroxyethyl)thiamine diphosphate. Pyruvate + Thiamin diphosphate <=> 2-(alpha-Hydroxyethyl)thiamine diphosphate + CO2 (R00014, EC 1.2.4.1). Catalysed by pyruvate dehydrogenase E1 component subunit alpha: pdhA (D1816_21815); pyruvate dehydrogenase E1 component subunit beta: D1816_12125.
2) 2-(alpha-Hydroxyethyl)thiamine diphosphate + Enzyme N6-(lipoyl)lysine <=> [Dihydrolipoyllysine-residue acetyltransferase] S-acetyldihydrolipoyllysine + Thiamin diphosphate (R03270, EC 1.2.4.1). Catalysed by pyruvate dehydrogenase E1 component subunit alpha: pdhA; pyruvate dehydrogenase E1 component subunit beta: D1816_12125.
3) [Dihydrolipoyllysine-residue acetyltransferase] S-acetyldihydrolipoyllysine <=> Acetyl-CoA + Enzyme N6-(dihydrolipoyl)lysine. Acetyl-CoA + Enzyme N6-(dihydrolipoyl)lysine <=> CoA + [Dihydrolipoyllysine-residue acetyltransferase] S-acetyldihydrolipoyllysine (R02569, EC 2.3.1.12). Catalysed by pyruvate dehydrogenase E2 component (dihydrolipoyllysine-residue acetyltransferase): D1816_21820.
* Alternative to steps 1-3: Pyruvate => Acetyl-CoA. Pyruvate + CoA + NAD+ <=> Acetyl-CoA + CO2 + NADH + H+ (R00209, EC 1.2.1.104). Catalysed by pyruvate dehydrogenase E1 component subunit alpha: pdhA; pyruvate dehydrogenase E1 component subunit beta: D1816_12125; dihydrolipoyl dehydrogenase: lpdA (D1816_04935), lpdA (D1816_25410); pyruvate dehydrogenase E2 component (dihydrolipoyllysine-residue acetyltransferase): D1816_21820.
4) Enzyme N6-(dihydrolipoyl)lysine <=> Enzyme N6-(lipoyl)lysine. Enzyme N6-(dihydrolipoyl)lysine + NAD+ <=> Enzyme N6-(lipoyl)lysine + NADH + H+ (R07618, EC 1.8.1.4). Catalysed by dihydrolipoyl dehydrogenase: lpdA.

## Further reactions
* D-Fructose 6-phosphate => D-Fructose 1,6-bisphosphate. ATP + D-Fructose 6-phosphate <=> ADP + D-Fructose 1,6-bisphosphate (R00756, EC 2.7.1.11). Catalysed by 6-phosphofructokinase 1: pfkA (D1816_00140), pfkA (D1816_06700).
* Phosphoenolpyruvate => Pyruvate. ATP + Pyruvate <=> ADP + Phosphoenolpyruvate (R00200, EC 2.7.1.40). Catalysed by pyruvate kinase: pyk (D1816_16865).
* alpha-D-Glucose <=> beta-D-Glucose (R01602, EC 5.1.3.3). Catalysed by aldose 1-epimerase: D1816_23650.
* Acetate => Acetyl-CoA. ATP + Acetate + CoA <=> AMP + Diphosphate + Acetyl-CoA (R00235, EC 6.2.1.1). Catalysed by acetyl-CoA synthetase: acs (D1816_00620).

## Modules complete in this genome
* Glycolysis, core module involving three-carbon compounds (M00002)
* Gluconeogenesis, oxaloacetate => fructose-6P (M00003)
* Pyruvate oxidation, pyruvate => acetyl-CoA (M00307)
